Alternate Carbon and Nitrogen source, Amines and Polyamines Metabolism in an organism or community that the file does not name
Subsystem of P3_G6 (Mvgnu/glyclact), a genome-scale metabolic model of an organism or community that the file does not name. It holds 21 reactions and 6 genes.
The model file names no subsystems; reactions are grouped by the subsystem or pathway that their identifiers have in BiGG, VMH, KEGG or MetaCyc, so a group may be only a fragment of its pathway.

1. Betaine-aldehyde dehydrogenase (BETALDHy), EC 1.2.1.8
   Betaine aldehyde + H2O + NADP+ => Glycine betaine + 2 H+ + NADPH  (cytosol)
   Genes: ACHFPADA_00448
   Rhea 30067, 30068; KEGG R02566; MetaNetX MNXR96238

2. Glycine betaine demethylase (GBDM)
   Glycine betaine + H2O + O2 => N,N-Dimethylglycine + Formaldehyde + Hydrogen peroxide  (cytosol)

3. Dimethylglycine dehydrogenase (DMGDH2)
   N,N-Dimethylglycine + H2O + NAD+ <=> Formaldehyde + H+ + NADH + Sarcosine  (cytosol)

4. Sarcosine oxidase  tetrahydrofolate dependent (SARCOX2)
   O2 + Sarcosine + 5,6,7,8-Tetrahydrofolate => Glycine + Hydrogen peroxide + 5,10-Methylenetetrahydrofolate  (cytosol)
   Genes: ACHFPADA_00557

5. CHOLINE-SULFATASE-RXN (CHOLSH), EC 3.1.6.6
   Choline sulfate + H2O => Choline + H+ + Sulfate  (cytosol)
   Rhea 20820, 20821; KEGG R01028; MetaNetX MNXR96704

6. Carnitine 3 dehydrogenase (CRNDH)
   L-Carnitine + NAD+ => 3 dehydrocarnitine + H+ + NADH  (cytosol)

7. 3 oxoacid CoA transferase  Succinyl CoA dehydrocarnitine (OCOAT4)
   3 dehydrocarnitine + Succinyl-CoA => 3 dehydrocarnitine coenzyme A + Succinate  (cytosol)

8. Glycine betaine CoA C acetyltransferase (GLYBACT1r)
   CoA + 3 dehydrocarnitine coenzyme A <=> Acetyl-CoA + Glycine betaine coenzyme A  (cytosol)

9. Glycine betaine CoA thioesterase (GLYBCOAT)
   Glycine betaine coenzyme A + H2O => CoA + Glycine betaine + H+  (cytosol)

10. Putrescine Transaminase  pyruvate (PTRCTA2)
   Putrescine + Pyruvate => 4-Aminobutanal + L-Alanine  (cytosol)
   Genes: ACHFPADA_00800

11. Gamma glutamyl delta amino valeric acid hydrolase (GG15DAPAH)
   Gamma glutamyl gamma delta Aminovalerate acid + H2O => 5-Aminopentanoate + L-Glutamate  (cytosol)
   Genes: ACHFPADA_02706

12. Gamma glutamyl cadaverine synthase (GG15DAPS)
   1,5-Diaminopentane + ATP + L-Glutamate => ADP + Gamma glutamyl cadaverine synthase + H+ + Phosphate  (cytosol)

13. Gamma glutamyl cadaverine oxidase (GG15DAPO)
   Gamma glutamyl cadaverine synthase + H2O + O2 => Gamma glutamyl delta Aminopentanal + Hydrogen peroxide + Ammonium  (cytosol)
   Genes: ACHFPADA_00171

14. Gamma glutamyl delta aminovalerate dehydrogenase (GG15DAPDxr)
   Gamma glutamyl delta Aminopentanal + H2O + NAD+ <=> Gamma glutamyl gamma delta Aminovalerate acid + 2 H+ + NADH  (cytosol)
   Genes: ACHFPADA_02707

15. Gamma glutamyl diaminopropane synthase (GGDAPS)
   1 3 Diaminopropane + ATP + L-Glutamate => ADP + Gamma glutamyl diaminopropane + H+ + Phosphate  (cytosol)

16. Gamma glutamyl diaminopropane oxidase (GGDAPO)
   Gamma glutamyl diaminopropane + H2O + O2 => Gamma glutamyl beta Aminopropion aldehyde + Hydrogen peroxide + Ammonium  (cytosol)
   Genes: ACHFPADA_00171

17. Gamma glutamyl beta aminopropionate dehydrogenase (GGDAPDxr)
   Gamma glutamyl beta Aminopropion aldehyde + H2O + NAD+ <=> Gamma glutamyl gamma beta Aminopropionate + 2 H+ + NADH  (cytosol)
   Genes: ACHFPADA_02707

18. Gamma glutamyl beta aminopropionic acid hydrolase (GGDAPAH)
   Gamma glutamyl gamma beta Aminopropionate + H2O => Beta-Alanine + L-Glutamate  (cytosol)
   Genes: ACHFPADA_02706

19. Gamma glutamyl spermidine synthase (GGSPMDS)
   ATP + L-Glutamate + Spermidine => ADP + Gamma glutamyl spermidine + H+ + Phosphate  (cytosol)

20. Gamma glutamyl spermidine oxidase (GGSPMDO)
   Gamma glutamyl spermidine + H2O + O2 => 1 3 Diaminopropane + Gamma-glutamyl-gamma-butyraldehyde + Hydrogen peroxide  (cytosol)
   Genes: ACHFPADA_00171

21. Gamma glutamyl gamma aminobutyric acid dehydrogenase (GGGABADxr)
   Gamma-glutamyl-gamma-butyraldehyde + H2O + NAD+ <=> Gamma-glutamyl-gamma aminobutyric acid + 2 H+ + NADH  (cytosol)
   Genes: ACHFPADA_02707

Genes: ACHFPADA_00448, ACHFPADA_02706, ACHFPADA_02707, ACHFPADA_00171, ACHFPADA_00800, ACHFPADA_00557